Pathway: Metabolic pathways - Cololabis saira (Pacific saury) (part 12 of 13)
KEGG pathway csai01100
Organism: Cololabis saira (Pacific saury) (Eukaryotes > Animals > Fishes > other Teleostei)
Genes are placed on KEGG's reference pathway by orthology. The organism may not use every step.

## Further reactions
* Nicotinamide D-ribonucleotide <=> Nicotinamide. Nicotinamide D-ribonucleotide + Diphosphate <=> Nicotinamide + 5-Phospho-alpha-D-ribose 1-diphosphate (R01271, EC 2.4.2.12). Catalysed by nicotinamide phosphoribosyltransferase: nampt1 (133423793), nampt2 (133449546).
* Nicotinamide-beta-riboside <=> Nicotinamide D-ribonucleotide. ATP + Nicotinamide-beta-riboside <=> ADP + Nicotinamide D-ribonucleotide (R02324, EC 2.7.1.22). Catalysed by nicotinamide/nicotinate riboside kinase: mibp2, nmrk1, 133452420, 133454744, mibp.
* Bilirubin <=> Bilirubin beta-diglucuronide. 2 UDP-glucuronate + Bilirubin <=> 2 UDP + Bilirubin beta-diglucuronide (R02389, EC 2.4.1.17). Catalysed by glucuronosyltransferase: 133419239, 133420488, 133420830, 133421611, 133421619, 133444098, 133445681, 133450744, 133450745, 133451511, 133451512, 133453131, 133453135, ugt5d1, 133464155, 133464166, 133464173, 133464185, 133464254, 133464296.
* Bilirubin <=> Biliverdin. Bilirubin + NAD+ <=> Biliverdin + NADH + H+ (R02391, EC 1.3.1.24). Catalysed by biliverdin reductase: blvra (133452309); biliverdin reductase / flavin reductase: blvrb (133442247).
* Bilirubin <=> Biliverdin. Bilirubin + NADP+ <=> Biliverdin + NADPH + H+ (R02393, EC 1.3.1.24). Catalysed by biliverdin reductase: blvra; biliverdin reductase / flavin reductase: blvrb.
* Cysteamine <=> Hypotaurine. Cysteamine + Oxygen <=> Hypotaurine (R02467, EC 1.13.11.19). Catalysed by cysteamine dioxygenase: adoa (133418974), 133463945.
* Deoxyuridine <=> dUMP. ATP + Deoxyuridine <=> ADP + dUMP (R02099, EC 2.7.1.21). Catalysed by thymidine kinase: tk1, tk2.
* Deoxyuridine <=> dUMP. dUMP + H2O <=> Deoxyuridine + Orthophosphate (R02102, EC 3.1.3.5, 3.1.3.89). Catalysed by 5'-nucleotidase: nt5c1aa, 133462460; 5'-deoxynucleotidase: hddc2.
* Deoxyuridine <=> Uracil. Deoxyuridine + Orthophosphate <=> Uracil + 2-Deoxy-D-ribose 1-phosphate (R02484, EC 2.4.2.3, 2.4.2.4, 2.4.2.1). Catalysed by uridine phosphorylase: upp1, upp2; thymidine phosphorylase: tymp; purine-nucleoside phosphorylase: pnp5a, pnp4b, pnp6, pnp4a, 133452524.
* (R)-Lactaldehyde <=> Methylglyoxal. (R)-Lactaldehyde + NAD+ <=> Methylglyoxal + NADH + H+ (R02527, EC 1.1.1.79). Catalysed by glyoxylate/hydroxypyruvate reductase: grhprb, grhpra.
* (R)-S-Lactoylglutathione <=> Methylglyoxal. (R)-S-Lactoylglutathione <=> Glutathione + Methylglyoxal (R02530, EC 4.4.1.5). Catalysed by lactoylglutathione lyase: glo1 (133464737).
* Prostaglandin F2alpha <=> Prostaglandin E2. Prostaglandin F2alpha + NADP+ <=> Prostaglandin E2 + NADPH + H+ (R02581, EC 1.1.1.184, 1.1.1.189). Catalysed by carbonyl reductase 1: cbr1, 133463815.
* Prostaglandin E2 <=> Prostaglandin H2. Prostaglandin H2 <=> Prostaglandin E2 (R02265, EC 5.3.99.3). Catalysed by microsomal prostaglandin-E synthase 2: ptgesl (133451523); microsomal prostaglandin-E synthase 1: ptges (133454576); cytosolic prostaglandin-E synthase: ptges3a (133456495), 133456986.
* N-Trimethyl-2-aminoethylphosphonate <=> CMP-N-trimethyl-2-aminoethylphosphonate. CTP + N-Trimethyl-2-aminoethylphosphonate <=> Diphosphate + CMP-N-trimethyl-2-aminoethylphosphonate (R02590, EC 2.7.7.15). Catalysed by choline-phosphate cytidylyltransferase: pcyt1ba, pcyt1aa, pcyt1bb.
* CMP-N-trimethyl-2-aminoethylphosphonate <=> Diacylglyceryl-N-trimethyl-2-aminoethylphosphonate. CMP-N-trimethyl-2-aminoethylphosphonate + 1,2-Diacyl-sn-glycerol <=> CMP + Diacylglyceryl-N-trimethyl-2-aminoethylphosphonate (R04922, EC 2.7.8.2). Catalysed by diacylglycerol cholinephosphotransferase: chpt1; choline/ethanolamine phosphotransferase: cept1b.
* beta-D-Fructose 2,6-bisphosphate <=> beta-D-Fructose 6-phosphate. beta-D-Fructose 2,6-bisphosphate + H2O <=> beta-D-Fructose 6-phosphate + Orthophosphate (R02731, EC 3.1.3.46). Catalysed by 6-phosphofructo-2-kinase / fructose-2,6-biphosphatase 3: pfkfb3 (133424038); fructose-2,6-bisphosphatase: 133424531.
* beta-D-Fructose 6-phosphate <=> alpha-D-Glucose 6-phosphate. alpha-D-Glucose 6-phosphate <=> beta-D-Fructose 6-phosphate (R02740, EC 5.3.1.9). Catalysed by glucose-6-phosphate isomerase: 133444468, gpib.
* 2-Deoxy-D-ribose 1-phosphate <=> 2-Deoxy-D-ribose 5-phosphate (R02749, EC 5.4.2.7). Catalysed by phosphoglucomutase / phosphopentomutase: pgm2.
* 2-Deoxy-D-ribose 5-phosphate <=> Deoxyribose. 2-Deoxy-D-ribose 5-phosphate + ADP <=> Deoxyribose + ATP (R02750, EC 2.7.1.15). Catalysed by ribokinase: rbks.
* 3-Oxoacyl-[acyl-carrier protein] <=> (3R)-3-Hydroxyacyl-[acyl-carrier protein]. (3R)-3-Hydroxyacyl-[acyl-carrier protein] + NADP+ <=> 3-Oxoacyl-[acyl-carrier protein] + NADPH + H+ (R02767, EC 1.1.1.-). Catalysed by carbonyl reductase 4 / 3-oxoacyl-[acyl-carrier protein] reductase beta subunit: cbr4.
* (3R)-3-Hydroxyacyl-[acyl-carrier protein] <=> trans-2,3-Dehydroacyl-[acyl-carrier protein]. (3R)-3-Hydroxyacyl-[acyl-carrier protein] <=> trans-2,3-Dehydroacyl-[acyl-carrier protein] + H2O (R10208, EC 4.2.1.-). Catalysed by 3-hydroxyacyl-thioester dehydratase, animal type: rpp14.
* P1,P4-Bis(5'-xanthosyl) tetraphosphate <=> XTP. P1,P4-Bis(5'-xanthosyl) tetraphosphate + H2O <=> XTP + Xanthosine 5'-phosphate (R02805, EC 3.6.1.17). Catalysed by bis(5'-nucleosidyl)-tetraphosphatase: nudt2.
* XTP <=> Xanthosine 5'-phosphate. XTP + H2O <=> Xanthosine 5'-phosphate + Diphosphate (R02720, EC 3.6.1.66). Catalysed by XTP/dITP diphosphohydrolase: itpa.
* 21-Deoxycortisol <=> Cortisol. 21-Deoxycortisol + [Reduced NADPH---hemoprotein reductase] + Oxygen <=> Cortisol + [Oxidized NADPH---hemoprotein reductase] + H2O (R02838, EC 1.14.14.16). Catalysed by steroid 21-monooxygenase: cyp21a2.
* 5-Hydroxyindoleacetaldehyde <=> Serotonin. Serotonin + H2O + Oxygen <=> 5-Hydroxyindoleacetaldehyde + Ammonia + Hydrogen peroxide (R02908, EC 1.4.3.4). Catalysed by monoamine oxidase: maoa, si:ch211-127i16.2.
* Pantetheine <=> Pantetheine 4'-phosphate. ATP + Pantetheine <=> ADP + Pantetheine 4'-phosphate (R02971, EC 2.7.1.33). Catalysed by type II pantothenate kinase: pank2, pank1a.
* Leukotriene B4 <=> Leukotriene A4. Leukotriene A4 + H2O <=> Leukotriene B4 (R03057, EC 3.3.2.6). Catalysed by leukotriene-A4 hydrolase: lta4h (133423811).
* Leukotriene A4 <=> 5(S)-HPETE. 5(S)-HPETE <=> Leukotriene A4 + H2O (R03058, EC 1.13.11.34). Catalysed by arachidonate 5-lipoxygenase: alox5a (133463919).
* 5(S)-HPETE <=> Arachidonate. Arachidonate + Oxygen <=> 5(S)-HPETE (R01595, EC 1.13.11.34). Catalysed by arachidonate 5-lipoxygenase: alox5a.
* 5(S)-HPETE <=> 5(S)-HETE. 2 Glutathione + 5(S)-HPETE <=> Glutathione disulfide + 5(S)-HETE + H2O (R07034, EC 1.11.1.12). Catalysed by phospholipid-hydroperoxide glutathione peroxidase: 133451920, gpx4a.
* Leukotriene C4 <=> Leukotriene A4. Leukotriene A4 + Glutathione <=> Leukotriene C4 (R03059, EC 4.4.1.20). Catalysed by leukotriene-C4 synthase: ltc4s (133447465).
* 3-Mercaptolactate <=> Mercaptopyruvate. 3-Mercaptolactate + NAD+ <=> Mercaptopyruvate + NADH + H+ (R03104, EC 1.1.1.27). Catalysed by L-lactate dehydrogenase: ldhba, 133443789, ldha.
* N-Formyl-L-aspartate <=> L-Aspartate. N-Formyl-L-aspartate + H2O <=> Formate + L-Aspartate (R00526, EC 3.5.1.15). Catalysed by aspartoacylase: 133459785, aspa.
* 4-Trimethylammoniobutanal <=> 4-Trimethylammoniobutanoate. 4-Trimethylammoniobutanal + NAD+ + H2O <=> 4-Trimethylammoniobutanoate + NADH + H+ (R03283, EC 1.2.1.3, 1.2.1.47). Catalysed by aldehyde dehydrogenase (NAD+): 133424587, 133424906, 133442209, aldh3a2b; aldehyde dehydrogenase family 9 member A1: aldh9a1b, 133457960; aldehyde dehydrogenase family 7 member A1: 133457811, 133458463.
* 4-Trimethylammoniobutanoate <=> Carnitine. 4-Trimethylammoniobutanoate + 2-Oxoglutarate + Oxygen <=> Carnitine + Succinate + CO2 (R02397, EC 1.14.11.1). Catalysed by gamma-butyrobetaine dioxygenase: bbox1 (133459192).
* Pseudouridine <=> Pseudouridine 5'-phosphate. ATP + Pseudouridine <=> ADP + Pseudouridine 5'-phosphate (R03315, EC 2.7.1.83). Catalysed by pseudouridylate synthase / pseudouridine kinase: zgc:136858.
* D-myo-Inositol 1,3-bisphosphate <=> Inositol 1-phosphate. D-myo-Inositol 1,3-bisphosphate + H2O <=> Inositol 1-phosphate + Orthophosphate (R03330, EC 3.1.3.64). Catalysed by myotubularin: mtm1.
* Protein lysine <=> Procollagen 5-hydroxy-L-lysine. Protein lysine + 2-Oxoglutarate + Oxygen <=> Procollagen 5-hydroxy-L-lysine + Succinate + CO2 (R03376, EC 1.14.11.4). Catalysed by procollagen-lysine,2-oxoglutarate 5-dioxygenase 1: plod1a (133456907); procollagen-lysine,2-oxoglutarate 5-dioxygenase 2: plod2 (133422984); lysyl hydroxylase/galactosyltransferase/glucosyltransferase: plod3 (133420117).
* Procollagen 5-hydroxy-L-lysine <=> 5-(D-Galactosyloxy)-L-lysine-procollagen. UDP-alpha-D-galactose + Procollagen 5-hydroxy-L-lysine <=> UDP + 5-(D-Galactosyloxy)-L-lysine-procollagen (R03380, EC 2.4.1.50). Catalysed by collagen beta-1,O-galactosyltransferase: colgalt1a (133421373), 133443900, cercam (133455325), colgalt2b (133458107); lysyl hydroxylase/galactosyltransferase/glucosyltransferase: plod3.
* L-Hydroxylysine <=> 5-Phosphooxy-L-lysine. GTP + L-Hydroxylysine <=> GDP + 5-Phosphooxy-L-lysine (R03378, EC 2.7.1.81). Catalysed by hydroxylysine kinase: hykk.2 (133457831).
* 5-Phosphooxy-L-lysine <=> L-2-Aminoadipate 6-semialdehyde. 5-Phosphooxy-L-lysine + H2O <=> L-2-Aminoadipate 6-semialdehyde + Ammonia + Orthophosphate (R10270, EC 4.2.3.134). Catalysed by 5-phosphonooxy-L-lysine phospho-lyase: phykpl (133446915).
* 1-(1-Alkenyl)-sn-glycero-3-phosphoethanolamine <=> sn-Glycero-3-phosphoethanolamine. 1-(1-Alkenyl)-sn-glycero-3-phosphoethanolamine + H2O <=> Aldehyde + sn-Glycero-3-phosphoethanolamine (R03415, EC 3.3.2.2). Catalysed by alkenylglycerophosphocholine hydrolase: tmem86b (133422457), tmem86a (133444033).
* N6,N6,N6-Trimethyl-L-lysine <=> (3S)-3-Hydroxy-N6,N6,N6-trimethyl-L-lysine. N6,N6,N6-Trimethyl-L-lysine + 2-Oxoglutarate + Oxygen <=> (3S)-3-Hydroxy-N6,N6,N6-trimethyl-L-lysine + Succinate + CO2 (R03451, EC 1.14.11.8). Catalysed by trimethyllysine dioxygenase: tmlhe (133460331).
* 1D-myo-Inositol 3,4,5,6-tetrakisphosphate <=> 1D-myo-Inositol 1,3,4,5,6-pentakisphosphate. ATP + 1D-myo-Inositol 3,4,5,6-tetrakisphosphate <=> ADP + 1D-myo-Inositol 1,3,4,5,6-pentakisphosphate (R03479, EC 2.7.1.134). Catalysed by inositol-1,3,4-trisphosphate 5/6-kinase / inositol-tetrakisphosphate 1-kinase: itpk1b.
* Phylloquinone <=> Vitamin K1 epoxide. Phylloquinone + Oxidized dithiothreitol + H2O <=> Vitamin K1 epoxide + Dithiothreitol (R03511, EC 1.17.4.4). Catalysed by vitamin-K-epoxide reductase (warfarin-sensitive): vkorc1 (133419509), vkorc1l1 (133459815).
* Vitamin K1 epoxide <=> Phylloquinol. Gla protein + Vitamin K1 epoxide + H2O <=> Gla protein precursor + Phylloquinol + CO2 + Oxygen (R05144, EC 4.1.1.90). Catalysed by vitamin K-dependent gamma-carboxylase: ggcx (133455290).
* 2-Hydroxyglutarate <=> 2-Oxoglutarate. 2-Hydroxyglutarate + FAD <=> 2-Oxoglutarate + FADH2 (R03534, EC 1.1.99.2). Catalysed by 2-hydroxyglutarate dehydrogenase: l2hgdh (133462330).
* Carbamate <=> Carbamoyl phosphate. ATP + Carbamate <=> ADP + Carbamoyl phosphate (R01395, EC 6.3.5.5). Catalysed by carbamoyl-phosphate synthase / aspartate carbamoyltransferase / dihydroorotase: cad.
* L-Selenocysteine <=> L-Alanine + Hydrogen selenide. L-Selenocysteine + Reduced acceptor <=> Hydrogen selenide + L-Alanine + Acceptor (R03599, EC 4.4.1.16). Catalysed by selenocysteine lyase: scly (133457694).
* Hydrogen selenide <=> Selenophosphoric acid. ATP + Hydrogen selenide + H2O <=> AMP + Selenophosphoric acid + Orthophosphate (R03595, EC 2.7.9.3). Catalysed by selenide, water dikinase: sephs1 (133444327), sephs3 (133456874).
* Selenophosphoric acid <=> L-Selenocysteinyl-tRNA(Sec). O-Phosphoseryl-tRNA(Sec) + Selenophosphoric acid + H2O <=> L-Selenocysteinyl-tRNA(Sec) + 2 Orthophosphate (R08224, EC 2.9.1.2). Catalysed by O-phospho-L-seryl-tRNASec:L-selenocysteinyl-tRNA synthase: sepsecs (133420047).
* Linoleate <=> Phosphatidylcholine. Phosphatidylcholine + H2O <=> 1-Acyl-sn-glycero-3-phosphocholine + Linoleate (R07064, EC 3.1.1.4). Catalysed by secretory phospholipase A2: pla2g10, pla2g12a, proca1, pla2g1b, 133450914, 133451254, 133453754, 133454741, pla2g3, pla2g12b; phospholipase B1, membrane-associated: 133462545, 133464791, si:dkey-177p2.18; cytosolic phospholipase A2: pla2g4ab; calcium-independent phospholipase A2: pla2g6; HRAS-like suppressor 3: 133440317, 133442161, 133444524, 133447026, 133451348, 133452671.
* Glutaminyl-tRNA <=> L-Glutamine. ATP + L-Glutamine + tRNA(Gln) <=> AMP + Diphosphate + Glutaminyl-tRNA (R03652, EC 6.1.1.18). Catalysed by glutaminyl-tRNA synthetase: qars1 (133457052).
* L-Dopachrome <=> 5,6-Dihydroxyindole-2-carboxylate (R03673, EC 5.3.3.12). Catalysed by dopachrome tautomerase: dct (133445903).
* 5,6-Dihydroxyindole-2-carboxylate <=> 5,6-Indolequinone-2-carboxylic acid. 2 5,6-Dihydroxyindole-2-carboxylate + Oxygen <=> 2 5,6-Indolequinone-2-carboxylic acid + 2 H2O (R08965, EC 1.14.18.-). Catalysed by tyrosinase-related protein 1: 133420666, 133425127.
* 5,6-Dihydroxyindole <=> Indole-5,6-quinone. 2 5,6-Dihydroxyindole + Oxygen <=> 2 Indole-5,6-quinone + 2 H2O (R04884, EC 1.14.18.1). Catalysed by tyrosinase: tyr, 133459415.
* 2-Dehydro-3-deoxy-L-fuconate <=> L-Fuconate. L-Fuconate <=> 2-Dehydro-3-deoxy-L-fuconate + H2O (R03688, EC 4.2.1.68). Catalysed by L-fuconate dehydratase: enosf1 (133423336).
* Aminoacetone <=> Methylglyoxal. Aminoacetone + H2O + Oxygen <=> Methylglyoxal + Ammonia + Hydrogen peroxide (R02529, EC 1.4.3.21, 1.4.3.4). Catalysed by monoamine oxidase: maoa, si:ch211-127i16.2; primary-amine oxidase: aoc2.
* Tryparedoxin <=> Tryparedoxin disulfide. 2'-Deoxyribonucleoside diphosphate + Tryparedoxin disulfide + H2O <=> Ribonucleoside diphosphate + Tryparedoxin (R08363, EC 1.17.4.1). Catalysed by ribonucleoside-diphosphate reductase subunit M1: 133441780, 133460293; ribonucleoside-diphosphate reductase subunit M2: rrm2b, 133464424, 133464754.
* Protein lysine <=> Protein N6-methyl-L-lysine. Protein lysine + S-Adenosyl-L-methionine <=> Protein N6-methyl-L-lysine + S-Adenosyl-L-homocysteine (R03875, EC 2.1.1.354, 2.1.1.355, 2.1.1.356, 2.1.1.357, 2.1.1.359, 2.1.1.360, 2.1.1.361, 2.1.1.364, 2.1.1.367, 2.1.1.370, 2.1.1.371, 2.1.1.60). Catalysed by [histone H3]-lysine9 N-methyltransferase (ecotropic virus integration site 1 protein): mecom (133441639); [histone H3]-lysine4 N-trimethyltransferase ASH1L: 133432525, ash1l (133461347); [histone H3]-lysine4 N-trimethyltransferase MLL1: kmt2a (133441738); [histone H3]-lysine4 N-trimethyltransferase MLL2: kmt2d (133457186); [histone H3]-lysine4 N-trimethyltransferase MLL3: 133423495, kmt2cb (133452734); [histone H3]-lysine4 N-trimethyltransferase MLL5: kmt2e (133424477); [histone H3]-lysine9 N-trimethyltransferase EHMT: 133450779, ehmt1b (133455436), ehmt2 (133461330); [histone H3]-lysine4 N-trimethyltransferase SETD1: setd1a (133422463), setd1ba (133455255); [histone H3]-lysine36 N-trimethyltransferase: setd2 (133430454); [histone H3]-lysine36 N-dimethyltransferase NSD2: nsd2 (133462100); [histone H3]-lysine4 N-dimethyltransferase / [histone H3]-lysine27 N-dimethyltransferase: nsd3 (133450669); [histone H3]-lysine4/36 N-trimethyltransferase SMYD: smyd3 (133421382), smyd1b (133450620), 133458013, smyd2a (133463707), 133464450; [histone H3]-lysine79 N-trimethyltransferase: dot1l (133458118); [histone H4]-lysine20 N-methyltransferase SETD8: kmt5ab (133450524), kmt5aa (133455038); [histone H3]-lysine27 N-trimethyltransferase EZH2: ezh2 (133423128); [histone H3]-lysine4 N-methyltransferase: setd7 (133447300); [histone H3]-lysine9 N-trimethyltransferase PRDM2: prdm2b (133449154), prdm2a (133457320); [histone H3]-lysine36 N-dimethyltransferase SETMAR: setmar (133449521); [histone H3]-lysine4 N-trimethyltransferase MLL4: kmt2bb (133428222), kmt2ba (133461414); [histone H3]-lysine36 N-dimethyltransferase NSD1: nsd1a (133446905), nsd1b (133459376); [histone H3]-lysine27 N-trimethyltransferase EZH1: ezh1 (133421960); [histone H3]-lysine9 N-trimethyltransferase SETDB2: setdb2 (133425379); calmodulin-lysine N-methyltransferase: camkmt (133463530); [histone H4]-lysine20 N-methyltransferase PRDM6: 133450828, prdm6 (133450839); [histone H3]-lysine4 N-trimethyltransferase PRDM7/9: 133440725; [histone H3]-lysine9 N-methyltransferase: prdm16 (133457325).
* Protein N6-methyl-L-lysine <=> Protein N6,N6-dimethyl-L-lysine. S-Adenosyl-L-methionine + Protein N6-methyl-L-lysine <=> S-Adenosyl-L-homocysteine + Protein N6,N6-dimethyl-L-lysine (R04866, EC 2.1.1.354, 2.1.1.355, 2.1.1.356, 2.1.1.357, 2.1.1.359, 2.1.1.360, 2.1.1.362, 2.1.1.370, 2.1.1.371, 2.1.1.60). Catalysed by [histone H3]-lysine4 N-trimethyltransferase ASH1L: 133432525, ash1l; [histone H3]-lysine4 N-trimethyltransferase MLL1: kmt2a; [histone H3]-lysine4 N-trimethyltransferase MLL2: kmt2d; [histone H3]-lysine4 N-trimethyltransferase MLL3: 133423495, kmt2cb; [histone H3]-lysine4 N-trimethyltransferase MLL5: kmt2e; [histone H3]-lysine9 N-trimethyltransferase EHMT: 133450779, ehmt1b, ehmt2; [histone H3]-lysine4 N-trimethyltransferase SETD1: setd1a, setd1ba; [histone H3]-lysine36 N-trimethyltransferase: setd2; [histone H3]-lysine36 N-dimethyltransferase NSD2: nsd2; [histone H3]-lysine4 N-dimethyltransferase / [histone H3]-lysine27 N-dimethyltransferase: nsd3; [histone H3]-lysine4/36 N-trimethyltransferase SMYD: smyd3, smyd1b, 133458013, smyd2a, 133464450; [histone H3]-lysine79 N-trimethyltransferase: dot1l; [histone H4]-N-methyl-L-lysine20 N-methyltransferase: kmt5b (133418598), kmt5c (133421454); [histone H3]-lysine27 N-trimethyltransferase EZH2: ezh2; [histone H3]-lysine9 N-trimethyltransferase PRDM2: prdm2b, prdm2a; [histone H3]-lysine36 N-dimethyltransferase SETMAR: setmar; [histone H3]-lysine4 N-trimethyltransferase MLL4: kmt2bb, kmt2ba; [histone H3]-lysine36 N-dimethyltransferase NSD1: nsd1a, nsd1b; [histone H3]-lysine27 N-trimethyltransferase EZH1: ezh1; [histone H3]-lysine9 N-trimethyltransferase SETDB2: setdb2; calmodulin-lysine N-methyltransferase: camkmt; [histone H3]-lysine4 N-trimethyltransferase PRDM7/9: 133440725.
* Protein N6,N6-dimethyl-L-lysine <=> Protein N6,N6,N6-trimethyl-L-lysine. S-Adenosyl-L-methionine + Protein N6,N6-dimethyl-L-lysine <=> S-Adenosyl-L-homocysteine + Protein N6,N6,N6-trimethyl-L-lysine (R04867, EC 2.1.1.354, 2.1.1.355, 2.1.1.356, 2.1.1.359, 2.1.1.360, 2.1.1.366, 2.1.1.60). Catalysed by [histone H3]-lysine4 N-trimethyltransferase ASH1L: 133432525, ash1l; [histone H3]-lysine4 N-trimethyltransferase MLL1: kmt2a; [histone H3]-lysine4 N-trimethyltransferase MLL2: kmt2d; [histone H3]-lysine4 N-trimethyltransferase MLL3: 133423495, kmt2cb; [histone H3]-lysine4 N-trimethyltransferase MLL5: kmt2e; [histone H3]-lysine9 N-trimethyltransferase EHMT: 133450779, ehmt1b, ehmt2; [histone H3]-N6,N6-dimethyl-lysine9 N-methyltransferase: setdb1b (133432938); [histone H3]-lysine4 N-trimethyltransferase SETD1: setd1a, setd1ba; [histone H3]-lysine36 N-trimethyltransferase: setd2; [histone H3]-lysine36 N-dimethyltransferase NSD2: nsd2; [histone H3]-lysine4 N-dimethyltransferase / [histone H3]-lysine27 N-dimethyltransferase: nsd3; [histone H3]-lysine4/36 N-trimethyltransferase SMYD: smyd3, smyd1b, 133458013, smyd2a, 133464450; [histone H3]-lysine79 N-trimethyltransferase: dot1l; [histone H3]-lysine27 N-trimethyltransferase EZH2: ezh2; [histone H3]-lysine9 N-trimethyltransferase PRDM2: prdm2b, prdm2a; [histone H3]-lysine4 N-trimethyltransferase MLL4: kmt2bb, kmt2ba; [histone H3]-lysine36 N-dimethyltransferase NSD1: nsd1a, nsd1b; [histone H3]-lysine27 N-trimethyltransferase EZH1: ezh1; [histone H3]-lysine9 N-trimethyltransferase SETDB2: setdb2; calmodulin-lysine N-methyltransferase: camkmt; [histone H3]-lysine4 N-trimethyltransferase PRDM7/9: 133440725.
* Glutaminyl-tRNA <=> L-Glutamyl-tRNA(Gln). Glutaminyl-tRNA + L-Glutamate + Orthophosphate + ADP <=> L-Glutamyl-tRNA(Gln) + L-Glutamine + ATP + H2O (R03905, EC 6.3.5.7). Catalysed by aspartyl-tRNA(Asn)/glutamyl-tRNA(Gln) amidotransferase subunit A: qrsl1 (133462549); aspartyl-tRNA(Asn)/glutamyl-tRNA(Gln) amidotransferase subunit B: gatb (133451588); aspartyl-tRNA(Asn)/glutamyl-tRNA(Gln) amidotransferase subunit C: gatc (133451063).
* Chondroitin <=> Dermatan (R04104, EC 5.1.3.19). Catalysed by chondroitin-glucuronate 5-epimerase: 133423484, dse (133464747).
* 3-Hydroxyisovaleryl-CoA <=> 3-Methylcrotonyl-CoA. 3-Hydroxyisovaleryl-CoA <=> 3-Methylcrotonyl-CoA + H2O (R04137, EC 4.2.1.17). Catalysed by enoyl-CoA hydratase: echs1; enoyl-CoA hydratase / 3-hydroxyacyl-CoA dehydrogenase / 3,2-trans-enoyl-CoA isomerase: ehhadh; enoyl-CoA hydratase / long-chain 3-hydroxyacyl-CoA dehydrogenase: hadhab.
* 2-Acyl-1-alkyl-sn-glycero-3-phosphate <=> 1-Alkyl-2-acylglycerol. 2-Acyl-1-alkyl-sn-glycero-3-phosphate + H2O <=> 1-Alkyl-2-acylglycerol + Orthophosphate (R04162, EC 3.1.3.4). Catalysed by phospholipid phosphatase: ppap2d, 133443884, 133450627, 133453069, plpp1a, plpp3, plpp2b, plpp2a.
* Globoside <=> alpha-D-Galactosyl-(1->4)-beta-D-galactosyl-(1->4)-beta-D-glucosyl-(1<->1)-ceramide. alpha-D-Galactosyl-(1->4)-beta-D-galactosyl-(1->4)-beta-D-glucosyl-(1<->1)-ceramide + N-Acetyl-D-galactosamine <=> Globoside + H2O (R04184, EC 3.2.1.52). Catalysed by hexosaminidase: hexa, hexb.
* alpha-D-Galactosyl-(1->4)-beta-D-galactosyl-(1->4)-beta-D-glucosyl-(1<->1)-ceramide <=> Lactosylceramide. alpha-D-Galactosyl-(1->4)-beta-D-galactosyl-(1->4)-beta-D-glucosyl-(1<->1)-ceramide + H2O <=> D-Galactose + Lactosylceramide (R03618, EC 3.2.1.22). Catalysed by alpha-galactosidase: gla.
* (2S,3S)-3-Hydroxy-2-methylbutanoyl-CoA <=> 2-Methylacetoacetyl-CoA. (2S,3S)-3-Hydroxy-2-methylbutanoyl-CoA + NAD+ <=> 2-Methylacetoacetyl-CoA + NADH + H+ (R04203, EC 1.1.1.178, 1.1.1.35). Catalysed by 3-hydroxyacyl-CoA dehydrogenase: hadh; enoyl-CoA hydratase / 3-hydroxyacyl-CoA dehydrogenase / 3,2-trans-enoyl-CoA isomerase: ehhadh; 3-hydroxyacyl-CoA dehydrogenase / 3-hydroxy-2-methylbutyryl-CoA dehydrogenase: hsd17b10 (133456220).
* (2S,3S)-3-Hydroxy-2-methylbutanoyl-CoA <=> 2-Methylbut-2-enoyl-CoA. (2S,3S)-3-Hydroxy-2-methylbutanoyl-CoA <=> 2-Methylbut-2-enoyl-CoA + H2O (R04204, EC 4.2.1.17). Catalysed by enoyl-CoA hydratase: echs1; enoyl-CoA hydratase / 3-hydroxyacyl-CoA dehydrogenase / 3,2-trans-enoyl-CoA isomerase: ehhadh; enoyl-CoA hydratase / long-chain 3-hydroxyacyl-CoA dehydrogenase: hadhab.
* 2-Methylbut-2-enoyl-CoA <=> (S)-2-Methylbutanoyl-CoA. (S)-2-Methylbutanoyl-CoA + Acceptor <=> 2-Methylbut-2-enoyl-CoA + Reduced acceptor (R03172, EC 1.3.8.1, 1.3.8.5, 1.3.8.7). Catalysed by butyryl-CoA dehydrogenase: acads; acyl-CoA dehydrogenase: acadm; short-chain 2-methylacyl-CoA dehydrogenase: acadsb.
* 2-Aminoethylphosphonate <=> CMP-2-aminoethylphosphonate. CTP + 2-Aminoethylphosphonate <=> Diphosphate + CMP-2-aminoethylphosphonate (R04247, EC 2.7.7.14). Catalysed by ethanolamine-phosphate cytidylyltransferase: 133421696, pcyt2.
* CMP-2-aminoethylphosphonate <=> Diacylglyceryl-2-aminoethylphosphonate. CMP-2-aminoethylphosphonate + 1,2-Diacyl-sn-glycerol <=> CMP + Diacylglyceryl-2-aminoethylphosphonate (R04920, EC 2.7.8.1). Catalysed by ethanolaminephosphotransferase: selenoi; choline/ethanolamine phosphotransferase: cept1b.
* trans-3-Hydroxy-L-proline <=> 1-Pyrroline-2-carboxylate. trans-3-Hydroxy-L-proline <=> 1-Pyrroline-2-carboxylate + H2O (R04374, EC 4.2.1.77). Catalysed by trans-L-3-hydroxyproline dehydratase: 133464721.
* 1-(1-Alkenyl)-sn-glycero-3-phosphoethanolamine <=> O-1-Alk-1-enyl-2-acyl-sn-glycero-3-phosphoethanolamine. Acyl-CoA + 1-(1-Alkenyl)-sn-glycero-3-phosphoethanolamine <=> CoA + O-1-Alk-1-enyl-2-acyl-sn-glycero-3-phosphoethanolamine (R04413, EC 2.3.1.121). Catalysed by lysophospholipid acyltransferase: lpcat4.
* O-1-Alk-1-enyl-2-acyl-sn-glycero-3-phosphoethanolamine <=> 1-Alkyl-2-acylglycerophosphoethanolamine. 1-Alkyl-2-acylglycerophosphoethanolamine + 2 Ferrocytochrome b5 + Oxygen + 2 H+ <=> O-1-Alk-1-enyl-2-acyl-sn-glycero-3-phosphoethanolamine + 2 Ferricytochrome b5 + 2 H2O (R04571, EC 1.14.19.77). Catalysed by plasmanylethanolamine desaturase: peds1b (133456738).
* O-1-Alk-1-enyl-2-acyl-sn-glycero-3-phosphoethanolamine <=> 1-Alkenyl-2-acylglycerol. O-1-Alk-1-enyl-2-acyl-sn-glycero-3-phosphoethanolamine + CMP <=> 1-Alkenyl-2-acylglycerol + CDP-ethanolamine (R07384, EC 2.7.8.1). Catalysed by ethanolaminephosphotransferase: selenoi; choline/ethanolamine phosphotransferase: cept1b.
* O-1-Alk-1-enyl-2-acyl-sn-glycero-3-phosphoethanolamine <=> 2-Acyl-1-(1-alkenyl)-sn-glycero-3-phosphate. O-1-Alk-1-enyl-2-acyl-sn-glycero-3-phosphoethanolamine + H2O <=> 2-Acyl-1-(1-alkenyl)-sn-glycero-3-phosphate + Ethanolamine (R07385, EC 3.1.4.4). Catalysed by phospholipase D1/2: pld1b, pld2, pld1a; phospholipase D3/4: pld3, pld7, 133462276.
* Phosphatidylinositol-3,4,5-trisphosphate <=> 1-Phosphatidyl-D-myo-inositol 4,5-bisphosphate. Phosphatidylinositol-3,4,5-trisphosphate + H2O <=> 1-Phosphatidyl-D-myo-inositol 4,5-bisphosphate + Orthophosphate (R04513, EC 3.1.3.67). Catalysed by phosphatidylinositol-3,4,5-trisphosphate 3-phosphatase and dual-specificity protein phosphatase PTEN: ptenb, 133464057.
* Phosphatidylinositol-3,4,5-trisphosphate <=> 1-Phosphatidyl-D-myo-inositol 4,5-bisphosphate. ATP + 1-Phosphatidyl-D-myo-inositol 4,5-bisphosphate <=> ADP + Phosphatidylinositol-3,4,5-trisphosphate (R04545, EC 2.7.1.153). Catalysed by phosphatidylinositol-4,5-bisphosphate 3-kinase catalytic subunit alpha/beta/delta: zgc:158659 (133420181), pik3cb (133441578), 133453039, pik3cd (133457284), 133458579; phosphatidylinositol-4,5-bisphosphate 3-kinase catalytic subunit gamma: pik3cg (133424235), si:rp71-17i16.5 (133457512).
* D-Galactosyl-N-acetyl-D-galactosaminyl-(N-acetylneuraminyl)-D-galactosyl-D-glucosylceramide <=> N-Acetyl-D-galactosaminyl-(N-acetylneuraminyl)-D-galactosyl-D-glucosylceramide. D-Galactosyl-N-acetyl-D-galactosaminyl-(N-acetylneuraminyl)-D-galactosyl-D-glucosylceramide + H2O <=> N-Acetyl-D-galactosaminyl-(N-acetylneuraminyl)-D-galactosyl-D-glucosylceramide + D-Galactose (R04633, EC 3.2.1.23). Catalysed by beta-galactosidase: glb1.
* N-Acetyl-D-galactosaminyl-(N-acetylneuraminyl)-D-galactosyl-D-glucosylceramide <=> GM3. N-Acetyl-D-galactosaminyl-(N-acetylneuraminyl)-D-galactosyl-D-glucosylceramide + H2O <=> GM3 + N-Acetyl-D-galactosamine (R04586, EC 3.2.1.52). Catalysed by hexosaminidase: hexa, hexb.
* GM3 <=> Lactosylceramide. Lactosylceramide + N-Acetylneuraminate <=> GM3 + H2O (R03491, EC 3.2.1.18). Catalysed by sialidase-1: neu1; sialidase-2/3/4: neu4, 133460241.
* 17alpha,21-Dihydroxy-5beta-pregnane-3,11,20-trione <=> Cortisone. 17alpha,21-Dihydroxy-5beta-pregnane-3,11,20-trione + NADP+ <=> Cortisone + NADPH + H+ (R02893, EC 1.3.1.3). Catalysed by 3-oxo-5-beta-steroid 4-dehydrogenase: 133424522, 133443837.
* Dihydrocortisol <=> Cortisol. Dihydrocortisol + NADP+ <=> Cortisol + NADPH + H+ (R02841, EC 1.3.1.3). Catalysed by 3-oxo-5-beta-steroid 4-dehydrogenase: 133424522, 133443837.
* 21-Deoxycortisol <=> 11beta-Hydroxyprogesterone. 21-Deoxycortisol + [Oxidized NADPH---hemoprotein reductase] + H2O <=> 11beta-Hydroxyprogesterone + [Reduced NADPH---hemoprotein reductase] + Oxygen (R04852, EC 1.14.14.19). Catalysed by steroid 17alpha-monooxygenase / 17alpha-hydroxyprogesterone deacetylase: 133452414, cyp17a1.
* 5-Hydroxyindoleacetaldehyde <=> 5-Hydroxyindoleacetate. 5-Hydroxyindoleacetaldehyde + NAD+ + H2O <=> 5-Hydroxyindoleacetate + H+ + NADH (R04903, EC 1.2.1.3). Catalysed by aldehyde dehydrogenase (NAD+): 133424587, 133424906, 133442209, aldh3a2b; aldehyde dehydrogenase family 9 member A1: aldh9a1b, 133457960; aldehyde dehydrogenase family 7 member A1: 133457811, 133458463.
* 5-Hydroxyindoleacetaldehyde <=> 5-Hydroxyindoleacetate. 5-Hydroxyindoleacetaldehyde + Oxygen + H2O <=> 5-Hydroxyindoleacetate + Hydrogen peroxide (R04904, EC 1.2.3.1). Catalysed by aldehyde oxidase: aox6.
* 5-Hydroxykynurenamine <=> 4,6-Dihydroxyquinoline. 5-Hydroxykynurenamine + H2O + Oxygen <=> 4,6-Dihydroxyquinoline + Ammonia + Hydrogen peroxide + H2O (R04908, EC 1.4.3.4). Catalysed by monoamine oxidase: maoa, si:ch211-127i16.2.
* 5-Hydroxykynurenamine <=> 5-Hydroxykynurenine. 5-Hydroxykynurenamine + CO2 <=> 5-Hydroxykynurenine (R04909, EC 4.1.1.28). Catalysed by aromatic-L-amino-acid/L-tryptophan decarboxylase: ddc.
* Se-Methyl-L-selenocysteine <=> Methaneselenol. Se-Methyl-L-selenocysteine + H2O <=> Pyruvate + Ammonia + Methaneselenol (R09366, EC 4.4.1.1, 4.4.1.13). Catalysed by kynurenine---oxoglutarate transaminase / cysteine-S-conjugate beta-lyase / glutamine---phenylpyruvate transaminase: kyat1, 133458048; cystathionine gamma-lyase: 133458491.
* L-Selenocystathionine <=> Selenohomocysteine. L-Selenocystathionine + H2O <=> Selenohomocysteine + Ammonia + Pyruvate (R04941, EC 4.4.1.13). Catalysed by kynurenine---oxoglutarate transaminase / cysteine-S-conjugate beta-lyase / glutamine---phenylpyruvate transaminase: kyat1, 133458048.
